Glycine, serine, alanine, and threonine metabolism in Staphylococcus epidermidis NIH06004
Subsystem of AGORA2 Staphylococcus epidermidis NIH06004, a genome-scale metabolic model of Staphylococcus epidermidis NIH06004, version 2.01. It holds 22 reactions and 30 genes.

1. aspartate kinase, irreversible
   L-aspartate + ATP → 4-Phospho-L-aspartate + ADP  (cytosol)
   Genes: 1155134.3.1648.peg or 1155134.3.1713.peg

2. aspartate-semialdehyde dehydrogenase, EC 1.2.1.11
   L-Aspartate 4-semialdehyde + Nicotinamide adenine dinucleotide phosphate + hydrogenphosphate ⇌ 4-Phospho-L-aspartate + proton + Nicotinamide adenine dinucleotide phosphate - reduced  (cytosol)
   Genes: 1155134.3.1714_2.peg

3. choline dehydrogenase, EC 1.1.1.-, 1.1.1.1
   Choline + Nicotinamide adenine dinucleotide → betaine aldehyde + proton + Nicotinamide adenine dinucleotide - reduced  (cytosol)
   Genes: HMPREF1389_RS10415 or (HMPREF1389_RS05480 or WP_001832329.1 or WP_001829310.1 or HMPREF1389_RS04885)

4. betaine-aldehyde dehydrogenase, EC 1.2.1.8
   betaine aldehyde + Water + Nicotinamide adenine dinucleotide → glycine betaine + 2 proton + Nicotinamide adenine dinucleotide - reduced  (cytosol)
   Genes: HMPREF1389_RS10410

5. betaine-aldehyde dehydrogenase, EC 1.2.1.8
   betaine aldehyde + Water + Nicotinamide adenine dinucleotide phosphate → glycine betaine + 2 proton + Nicotinamide adenine dinucleotide phosphate - reduced  (cytosol)
   Genes: HMPREF1389_RS10410

6. glycerate dehydrogenase, EC 1.1.1.29
   proton + 3-hydroxypyruvate + Nicotinamide adenine dinucleotide - reduced ⇌ D-glycerate + Nicotinamide adenine dinucleotide  (cytosol)
   Genes: (HMPREF1389_RS11695 or HMPREF1389_RS06020) or (HMPREF1389_RS06020 or HMPREF1389_RS11695) or (HMPREF1389_RS06020 or HMPREF1389_RS11695)

7. Glycerate dehydrogenase (NADP), EC 1.1.1.79, 1.1.1.81
   proton + 3-hydroxypyruvate + Nicotinamide adenine dinucleotide phosphate - reduced ⇌ D-glycerate + Nicotinamide adenine dinucleotide phosphate  (cytosol)
   Genes: (HMPREF1389_RS11695 or HMPREF1389_RS06020) or (HMPREF1389_RS06020 or HMPREF1389_RS11695)

8. homoserine dehydrogenase (NADH), EC 1.1.1.3
   L-homoserine + Nicotinamide adenine dinucleotide ⇌ L-Aspartate 4-semialdehyde + proton + Nicotinamide adenine dinucleotide - reduced  (cytosol)
   Genes: 1155134.3.1649.peg

9. homoserine dehydrogenase (NADPH), EC 1.1.1.3
   L-homoserine + Nicotinamide adenine dinucleotide phosphate ⇌ L-Aspartate 4-semialdehyde + proton + Nicotinamide adenine dinucleotide phosphate - reduced  (cytosol)
   Genes: 1155134.3.1649.peg

10. homoserine kinase, EC 2.7.1.39
   ATP + L-homoserine → ADP + proton + O-phosphonato-L-homoserine(2-)  (cytosol)
   Genes: 1155134.3.1651_6.peg

11. Threonine Synthase, EC 4.2.3.1
   Water + O-phosphonato-L-homoserine(2-) → hydrogenphosphate + L-threonine  (cytosol)
   Genes: 1155134.3.1650.peg

12. Threonine aldolase
   L-threonine → Acetaldehyde + Glycine  (cytosol)
   Genes: 1155134.3.882.peg

13. glycine-cleavage complex, EC 1.4.4.2
   Glycine + proton + Lipoylprotein → S-Aminomethyldihydrolipoylprotein + Carbon dioxide  (cytosol)
   Genes: HMPREF1389_RS03390 or HMPREF1389_RS03385

14. glycine cleavage complex, EC 2.1.2.10
   S-Aminomethyldihydrolipoylprotein + 5,6,7,8-Tetrahydrofolate → Dihydrolipolprotein + 5,10-Methylenetetrahydrofolate + Ammonium  (cytosol)
   Genes: (HMPREF1389_RS03380 and HMPREF1389_RS05905) or (HMPREF1389_RS06985 or purN [WP_001831672.1])

15. glycine-cleavage complex, EC 1.8.1.4
   Dihydrolipolprotein + Nicotinamide adenine dinucleotide → proton + Lipoylprotein + Nicotinamide adenine dinucleotide - reduced  (cytosol)
   Genes: WP_002456011.1 or (HMPREF1389_RS05905 and unknown gene) or (HMPREF1389_RS03385 and HMPREF1389_RS03390 and HMPREF1389_RS05905)

16. Glycine Hydroxymethyltransferase, Reversible, EC 2.1.2.1
   L-serine + 5,6,7,8-Tetrahydrofolate ⇌ Glycine + Water + 5,10-Methylenetetrahydrofolate  (cytosol)
   Genes: 1155134.3.2286.peg

17. L-threonine dehydrogenase, EC 1.1.1.103
   Nicotinamide adenine dinucleotide + L-threonine → L-2-amino-3-oxobutanoic acid + proton + Nicotinamide adenine dinucleotide - reduced  (cytosol)
   Genes: 1155134.3.1603.peg

18. L-Threonine Deaminase, EC 4.3.1.19
   L-threonine → 2-Oxobutanoate + Ammonium  (cytosol)
   Genes: 1155134.3.2126_3.peg

19. 3-Phospho-D-glycerateNAD+ 2-oxidoreductase, EC 1.1.1.95
   3-Phospho-D-glycerate + Nicotinamide adenine dinucleotide ⇌ 3-phosphonatooxypyruvate(3-) + proton + Nicotinamide adenine dinucleotide - reduced  (cytosol)
   Genes: 1155134.3.2027.peg or 1155134.3.2239.peg

20. Phosphoserine Transaminase, EC 2.6.1.52
   3-phosphonatooxypyruvate(3-) + L-glutamate → 2-Oxoglutarate + O-Phospho-L-serine  (cytosol)
   Genes: 1155134.3.2026_3.peg

21. Phosphoserine Phosphatase (L-Serine), EC 3.1.3.3
   Water + O-Phospho-L-serine → hydrogenphosphate + L-serine  (cytosol)
   Genes: 1155134.3.2028_4.peg

22. L-Serine hydro-lyase (adding homocysteine)
   Hydrogen sulfide + L-serine → L-cysteine + Water  (cytosol)
   Genes: HMPREF1389_RS08210